Lactobacillus animalis strain P38 (Tjmoutinho/Lactobacillus): Exchange and demand reactions
Organism: Ligilactobacillus animalis
89 reactions.

Boundary reactions, extracellular, both ways: H+; L-methionine R-oxide; Pb; Glycine; L-alanylglycine; ala-L-Thr-L; ala-L-glu-L; Salicin; Cd2+; GLUM; D-Fructose; H2O; L-Glutamate; Na+; Cu2+; Glycerol-3-phosphate; D-Mannitol; Cys-Gly; Fe2+; Maltose; Nicotinamide ribonucleotide; Glycerol; Gly-Met; Phosphate; L-Methionine; Zn2+; ala-L-asp-L; Sucrose; Dulcose; Gly-Phe; D-Serine; L-Serine; Ferrichrome; D-Methionine; N-Acetyl-D-glucosamine; Butyro-betaine; Gly-Cys; Ursin; XAN; Gly-Gln; Riboflavin; Sorbitol; D-Alanine; Mg; D-Mannose; L-Lysine; BET; Gly-Tyr; fe3; Mn2+; ARSENOBETAINE; L-Methionine S-oxide; Hg2+; Ala-Leu; gly-asp-L; D-Glucose; TRHL; D-Ribose; HYXN; crotonobetaine; gly-pro-L; Gly-Leu; O2; gly-glu-L; Ala-Gln; Uracil; met-L-ala-L; gly-asn-L; K+; Ala-His; CELB; CO2; Spermidine; Heme; Cl-; L-Tryptophan; Folate; Menaquinone 7; L-Valine; CoA; Sulfate; L-Isoleucine; Thiamin; Lanosterol; L-Arginine; Co2+; ocdca; Ca2+.

Boundary reactions, cytosol, both ways: Biomass.